GCA_001077535.2 (dienerlab/2026_strain_course): UMP biosynthesis I
Organism: an organism or community that the file does not name
8 reactions and 7 genes.

- H2O + 2 ATP + L-Glutamine + H2CO3 => Phosphate + 2 H+ + 2 ADP + L-Glutamate + Carbamoylphosphate in the cytosol. hydrogen-carbonate:L-glutamine amido-ligase (ADP-forming, carbamate-phosphorylating) (EC 6.3.5.5), encoded by (CP011968_1_3516 or CP011968_1_3518) and (CP011968_1_3517 or CP011968_1_3519). KEGG R00575; MetaNetX MNXR96485.
- Carbamoylphosphate + L-Aspartate <=> Phosphate + H+ + N-Carbamoyl-L-aspartate in the cytosol. Carbamoyl-phosphate:L-aspartate carbamoyltransferase (EC 2.1.3.2), encoded by CP011968_1_196. KEGG R01397; MetaNetX MNXR96080.
- H2O + S-Dihydroorotate <=> H+ + N-Carbamoyl-L-aspartate in the cytosol. (S)-Dihydroorotate amidohydrolase (EC 3.5.2.3), encoded by CP011968_1_1466. KEGG R01993; MetaNetX MNXR97428.
- NH3 + 2 ATP + H2CO3 => Phosphate + 2 H+ + 2 ADP + Carbamoylphosphate in the cytosol. rxn07456 (EC 6.3.5.5), encoded by (CP011968_1_3516 or CP011968_1_3518) and (CP011968_1_3517 or CP011968_1_3519). KEGG R07641; MetaNetX MNXR96486.
- S-Dihydroorotate + Ubiquinone-8 => Orotate + Ubiquinol-8 in the cytosol. (S)-dihydroorotate:quinone oxidoreductase (EC 1.3.98.1), no gene assigned.
- PRPP + Orotate => PPi + H+ + Orotidylic acid in the cytosol. Orotidine-5'-phosphate:diphosphate phospho-alpha-D-ribosyl-transferase (EC 2.4.2.10), encoded by CP011968_1_199. KEGG R01870; MetaNetX MNXR102231.
- H+ + Orotidylic acid => CO2 + UMP in the cytosol. orotidine-5'-phosphate carboxy-lyase (UMP-forming) (EC 4.1.1.23), no gene assigned. KEGG R00965; MetaNetX MNXR102190.
- PRPP + 5-FU => PPi + 5-Fluorouridine monophosphate in the cytosol. 5-fluorouridine monophosphate:diphosphate phospho-alpha-D-ribosyl-transferase (EC 2.4.2.10), encoded by CP011968_1_199. KEGG R08231; MetaNetX MNXR95071.